One subsystem of AGORA 1.03 Laribacter hongkongensis HLHK9, a genome-scale metabolic model of Laribacter hongkongensis HLHK9: 3 reactions and 3 genes.

- NG,NG-Dimethyl-L-arginine + H2O <=> L-citrulline + Dimethylamine in the cytosol. NG,NG-Dimethyl-L-arginine dimethylamidohydrolase, encoded by 557598.5.peg.811.
- NADP+ + Protein dithiol <=> H+ + NADPH + Protein disulfide in the cytosol. NADPH protein-disulfide oxidoreductase, encoded by 557598.5.peg.2983.
- H2O + Peptide-L-methionine + Oxidized thioredoxin <=> Peptide-L-methionine (R)-S-oxide + Reduced thioredoxin in the cytosol. Peptide-methionine thioredoxin-disulfide S-oxidoreductase, encoded by 557598.5.peg.1290.

Genes: 557598.5.peg.811, 557598.5.peg.2983, 557598.5.peg.1290

Subsystem: Others